A KEGG organism pathway
Organism: Pseudomonas sp. SD17-1 (Prokaryotes > Bacteria > other Gammaproteobacteria > Pseudomonas)
Derived from the reference map by orthology, which does not show that the pathway is active here.
Only part of this genome's gene assignments is listed here.

Reactions:
* Acetyl-[acyl-carrier protein] + Malonyl-[acyl-carrier protein] => Acetoacetyl-[acp]. Acetyl-[acyl-carrier protein] + Malonyl-[acyl-carrier protein] <=> Acetoacetyl-[acp] + CO2 + Acyl-carrier protein (R04355, EC 2.3.1.179, 2.3.1.41). Catalysed by 3-oxoacyl-[acyl-carrier-protein] synthase I: fabB (N0B28_08920); 3-oxoacyl-[acyl-carrier-protein] synthase II: fabF (N0B28_18700).
* (3R)-3-Hydroxybutanoyl-[acyl-carrier protein] <=> But-2-enoyl-[acyl-carrier protein]. (3R)-3-Hydroxybutanoyl-[acyl-carrier protein] <=> But-2-enoyl-[acyl-carrier protein] + H2O (R04428, EC 4.2.1.59). Catalysed by 3-hydroxyacyl-[acyl-carrier protein] dehydratase / trans-2-decenoyl-[acyl-carrier protein] isomerase: fabA (N0B28_08925).
* But-2-enoyl-[acyl-carrier protein] <=> Butyryl-[acp]. Butyryl-[acp] + NAD+ <=> But-2-enoyl-[acyl-carrier protein] + NADH + H+ (R04429, EC 1.3.1.9). Catalysed by enoyl-[acyl-carrier protein] reductase I: fabI (N0B28_17425).
* But-2-enoyl-[acyl-carrier protein] <=> Butyryl-[acp]. Butyryl-[acp] + NADP+ <=> But-2-enoyl-[acyl-carrier protein] + NADPH + H+ (R04430, EC 1.3.1.10). Catalysed by enoyl-[acyl-carrier protein] reductase I: fabI.
* Butyryl-[acp] + Malonyl-[acyl-carrier protein] => 3-Oxohexanoyl-[acp]. Butyryl-[acp] + Malonyl-[acyl-carrier protein] <=> 3-Oxohexanoyl-[acp] + CO2 + Acyl-carrier protein (R04952, EC 2.3.1.179, 2.3.1.41). Catalysed by 3-oxoacyl-[acyl-carrier-protein] synthase I: fabB; 3-oxoacyl-[acyl-carrier-protein] synthase II: fabF.
* (3R)-3-Hydroxyhexanoyl-[acyl-carrier protein] <=> trans-Hex-2-enoyl-[acp]. (3R)-3-Hydroxyhexanoyl-[acyl-carrier protein] <=> trans-Hex-2-enoyl-[acp] + H2O (R04954, EC 4.2.1.59). Catalysed by 3-hydroxyacyl-[acyl-carrier protein] dehydratase / trans-2-decenoyl-[acyl-carrier protein] isomerase: fabA.
* trans-Hex-2-enoyl-[acp] <=> Hexanoyl-[acp]. Hexanoyl-[acp] + NAD+ <=> trans-Hex-2-enoyl-[acp] + NADH + H+ (R04955, EC 1.3.1.9). Catalysed by enoyl-[acyl-carrier protein] reductase I: fabI.
* trans-Hex-2-enoyl-[acp] <=> Hexanoyl-[acp]. Hexanoyl-[acp] + NADP+ <=> trans-Hex-2-enoyl-[acp] + NADPH + H+ (R04956, EC 1.3.1.10). Catalysed by enoyl-[acyl-carrier protein] reductase I: fabI.
* Hexanoyl-[acp] + Malonyl-[acyl-carrier protein] => 3-Oxooctanoyl-[acp]. Hexanoyl-[acp] + Malonyl-[acyl-carrier protein] <=> 3-Oxooctanoyl-[acp] + CO2 + Acyl-carrier protein (R04957, EC 2.3.1.179, 2.3.1.41). Catalysed by 3-oxoacyl-[acyl-carrier-protein] synthase I: fabB; 3-oxoacyl-[acyl-carrier-protein] synthase II: fabF.
* (3R)-3-Hydroxyoctanoyl-[acyl-carrier protein] <=> trans-Oct-2-enoyl-[acp]. (3R)-3-Hydroxyoctanoyl-[acyl-carrier protein] <=> trans-Oct-2-enoyl-[acp] + H2O (R04537, EC 4.2.1.59). Catalysed by 3-hydroxyacyl-[acyl-carrier protein] dehydratase / trans-2-decenoyl-[acyl-carrier protein] isomerase: fabA.
* trans-Oct-2-enoyl-[acp] <=> Octanoyl-[acp]. Octanoyl-[acp] + NAD+ <=> trans-Oct-2-enoyl-[acp] + NADH + H+ (R04958, EC 1.3.1.9). Catalysed by enoyl-[acyl-carrier protein] reductase I: fabI.
* trans-Oct-2-enoyl-[acp] <=> Octanoyl-[acp]. Octanoyl-[acp] + NADP+ <=> trans-Oct-2-enoyl-[acp] + NADPH + H+ (R04959, EC 1.3.1.10). Catalysed by enoyl-[acyl-carrier protein] reductase I: fabI.
* Octanoyl-[acp] + Malonyl-[acyl-carrier protein] => 3-Oxodecanoyl-[acp]. Octanoyl-[acp] + Malonyl-[acyl-carrier protein] <=> 3-Oxodecanoyl-[acp] + CO2 + Acyl-carrier protein (R04960, EC 2.3.1.179, 2.3.1.41). Catalysed by 3-oxoacyl-[acyl-carrier-protein] synthase I: fabB; 3-oxoacyl-[acyl-carrier-protein] synthase II: fabF.
* (3R)-3-Hydroxydecanoyl-[acyl-carrier protein] <=> trans-Dec-2-enoyl-[acp]. (3R)-3-Hydroxydecanoyl-[acyl-carrier protein] <=> trans-Dec-2-enoyl-[acp] + H2O (R04535, EC 4.2.1.59). Catalysed by 3-hydroxyacyl-[acyl-carrier protein] dehydratase / trans-2-decenoyl-[acyl-carrier protein] isomerase: fabA.
* trans-Dec-2-enoyl-[acp] <=> Decanoyl-[acp]. Decanoyl-[acp] + NAD+ <=> trans-Dec-2-enoyl-[acp] + NADH + H+ (R04961, EC 1.3.1.9). Catalysed by enoyl-[acyl-carrier protein] reductase I: fabI.
* trans-Dec-2-enoyl-[acp] <=> Decanoyl-[acp]. Decanoyl-[acp] + NADP+ <=> trans-Dec-2-enoyl-[acp] + NADPH + H+ (R04962, EC 1.3.1.10). Catalysed by enoyl-[acyl-carrier protein] reductase I: fabI.
* Decanoyl-[acp] + Malonyl-[acyl-carrier protein] => 3-Oxododecanoyl-[acp]. Decanoyl-[acp] + Malonyl-[acyl-carrier protein] <=> 3-Oxododecanoyl-[acp] + CO2 + Acyl-carrier protein (R04963, EC 2.3.1.179, 2.3.1.41). Catalysed by 3-oxoacyl-[acyl-carrier-protein] synthase I: fabB; 3-oxoacyl-[acyl-carrier-protein] synthase II: fabF.
* (3R)-3-Hydroxydodecanoyl-[acyl-carrier protein] <=> trans-Dodec-2-enoyl-[acp]. (3R)-3-Hydroxydodecanoyl-[acyl-carrier protein] <=> trans-Dodec-2-enoyl-[acp] + H2O (R04965, EC 4.2.1.59). Catalysed by 3-hydroxyacyl-[acyl-carrier protein] dehydratase / trans-2-decenoyl-[acyl-carrier protein] isomerase: fabA.
* trans-Dodec-2-enoyl-[acp] <=> Dodecanoyl-[acyl-carrier protein]. Dodecanoyl-[acyl-carrier protein] + NAD+ <=> trans-Dodec-2-enoyl-[acp] + NADH + H+ (R04724, EC 1.3.1.9). Catalysed by enoyl-[acyl-carrier protein] reductase I: fabI.
* trans-Dodec-2-enoyl-[acp] <=> Dodecanoyl-[acyl-carrier protein]. Dodecanoyl-[acyl-carrier protein] + NADP+ <=> trans-Dodec-2-enoyl-[acp] + NADPH + H+ (R04725, EC 1.3.1.10). Catalysed by enoyl-[acyl-carrier protein] reductase I: fabI.
* Dodecanoyl-[acyl-carrier protein] + Malonyl-[acyl-carrier protein] => 3-Oxotetradecanoyl-[acp]. Dodecanoyl-[acyl-carrier protein] + Malonyl-[acyl-carrier protein] <=> 3-Oxotetradecanoyl-[acp] + CO2 + Acyl-carrier protein (R04726, EC 2.3.1.179, 2.3.1.41). Catalysed by 3-oxoacyl-[acyl-carrier-protein] synthase I: fabB; 3-oxoacyl-[acyl-carrier-protein] synthase II: fabF.
* (3R)-3-Hydroxytetradecanoyl-[acyl-carrier protein] <=> trans-Tetradec-2-enoyl-[acp]. (3R)-3-Hydroxytetradecanoyl-[acyl-carrier protein] <=> trans-Tetradec-2-enoyl-[acp] + H2O (R04568, EC 4.2.1.59). Catalysed by 3-hydroxyacyl-[acyl-carrier protein] dehydratase / trans-2-decenoyl-[acyl-carrier protein] isomerase: fabA.
* trans-Tetradec-2-enoyl-[acp] <=> Tetradecanoyl-[acp]. Tetradecanoyl-[acp] + NAD+ <=> trans-Tetradec-2-enoyl-[acp] + NADH + H+ (R04966, EC 1.3.1.9). Catalysed by enoyl-[acyl-carrier protein] reductase I: fabI.
* trans-Tetradec-2-enoyl-[acp] <=> Tetradecanoyl-[acp]. Tetradecanoyl-[acp] + NADP+ <=> trans-Tetradec-2-enoyl-[acp] + NADPH + H+ (R04967, EC 1.3.1.10). Catalysed by enoyl-[acyl-carrier protein] reductase I: fabI.
* Tetradecanoyl-[acp] + Malonyl-[acyl-carrier protein] => 3-Oxohexadecanoyl-[acp]. Tetradecanoyl-[acp] + Malonyl-[acyl-carrier protein] <=> 3-Oxohexadecanoyl-[acp] + CO2 + Acyl-carrier protein (R04968, EC 2.3.1.179, 2.3.1.41). Catalysed by 3-oxoacyl-[acyl-carrier-protein] synthase I: fabB; 3-oxoacyl-[acyl-carrier-protein] synthase II: fabF.
* (3R)-3-Hydroxypalmitoyl-[acyl-carrier protein] <=> trans-Hexadec-2-enoyl-[acp]. (3R)-3-Hydroxypalmitoyl-[acyl-carrier protein] <=> trans-Hexadec-2-enoyl-[acp] + H2O (R04544, EC 4.2.1.59). Catalysed by 3-hydroxyacyl-[acyl-carrier protein] dehydratase / trans-2-decenoyl-[acyl-carrier protein] isomerase: fabA.
* trans-Hexadec-2-enoyl-[acp] <=> Hexadecanoyl-[acp]. Hexadecanoyl-[acp] + NAD+ <=> trans-Hexadec-2-enoyl-[acp] + NADH + H+ (R04969, EC 1.3.1.9). Catalysed by enoyl-[acyl-carrier protein] reductase I: fabI.
* trans-Hexadec-2-enoyl-[acp] <=> Hexadecanoyl-[acp]. Hexadecanoyl-[acp] + NADP+ <=> trans-Hexadec-2-enoyl-[acp] + NADPH + H+ (R04970, EC 1.3.1.10). Catalysed by enoyl-[acyl-carrier protein] reductase I: fabI.
* Acetyl-CoA <=> Malonyl-CoA. ATP + Acetyl-CoA + HCO3- <=> ADP + Orthophosphate + Malonyl-CoA (R00742, EC 6.4.1.2). Catalysed by acetyl-CoA carboxylase, biotin carboxylase subunit: accC (N0B28_02760); acetyl-CoA carboxylase carboxyl transferase subunit beta: accD (N0B28_18520).
* Hexadecanoic acid => Palmitoyl-CoA. ATP + Hexadecanoic acid + CoA <=> AMP + Palmitoyl-CoA + Diphosphate (R01280, EC 6.2.1.3). Catalysed by long-chain-fatty-acid---CoA ligase: fadD2 (N0B28_07225), fadD1 (N0B28_07230).
* Acyl-[acyl-carrier protein] + Malonyl-[acyl-carrier protein] => 3-Oxoacyl-[acyl-carrier protein]. Acyl-[acyl-carrier protein] + Malonyl-[acyl-carrier protein] <=> 3-Oxoacyl-[acyl-carrier protein] + CO2 + Acyl-carrier protein (R02768, EC 2.3.1.179, 2.3.1.41). Catalysed by 3-oxoacyl-[acyl-carrier-protein] synthase I: fabB; 3-oxoacyl-[acyl-carrier-protein] synthase II: fabF.
* (3R)-3-Hydroxyacyl-[acyl-carrier protein] <=> trans-2,3-Dehydroacyl-[acyl-carrier protein]. (3R)-3-Hydroxyacyl-[acyl-carrier protein] <=> trans-2,3-Dehydroacyl-[acyl-carrier protein] + H2O (R10208, EC 4.2.1.59). Catalysed by 3-hydroxyacyl-[acyl-carrier protein] dehydratase / trans-2-decenoyl-[acyl-carrier protein] isomerase: fabA.
* trans-2,3-Dehydroacyl-[acyl-carrier protein] <=> Acyl-[acyl-carrier protein]. Acyl-[acyl-carrier protein] + NAD+ <=> trans-2,3-Dehydroacyl-[acyl-carrier protein] + NADH + H+ (R01403, EC 1.3.1.9). Catalysed by enoyl-[acyl-carrier protein] reductase I: fabI.
* trans-2,3-Dehydroacyl-[acyl-carrier protein] <=> Acyl-[acyl-carrier protein]. Acyl-[acyl-carrier protein] + NADP+ <=> trans-2,3-Dehydroacyl-[acyl-carrier protein] + NADPH + H+ (R01404, EC 1.3.1.10). Catalysed by enoyl-[acyl-carrier protein] reductase I: fabI.
* Hexadecanoyl-[acp] + Malonyl-[acyl-carrier protein] => 3-Oxostearoyl-[acp]. Hexadecanoyl-[acp] + Malonyl-[acyl-carrier protein] <=> 3-Oxostearoyl-[acp] + Acyl-carrier protein + CO2 (R07762, EC 2.3.1.179, 2.3.1.41). Catalysed by 3-oxoacyl-[acyl-carrier-protein] synthase I: fabB; 3-oxoacyl-[acyl-carrier-protein] synthase II: fabF.
* (2E)-Octadecenoyl-[acp] <=> Octadecanoyl-[acyl-carrier protein]. (2E)-Octadecenoyl-[acp] + NADH + H+ <=> Octadecanoyl-[acyl-carrier protein] + NAD+ (R07765, EC 1.3.1.9). Catalysed by enoyl-[acyl-carrier protein] reductase I: fabI.
* trans-Dec-2-enoyl-[acp] <=> cis-Dec-3-enoyl-[acp] (R07639, EC 5.3.3.14). Catalysed by 3-hydroxyacyl-[acyl-carrier protein] dehydratase / trans-2-decenoyl-[acyl-carrier protein] isomerase: fabA.
* Long-chain fatty acid => Long-chain acyl-CoA. ATP + Long-chain fatty acid + CoA <=> AMP + Diphosphate + Long-chain acyl-CoA (R00390, EC 6.2.1.3). Catalysed by long-chain-fatty-acid---CoA ligase: fadD2, fadD1.

This pathway is Fatty acid biosynthesis - Pseudomonas sp. SD17-1.
KEGG pathway psdd00061
Class: Metabolism > Lipid metabolism

Modules complete in this genome:
* beta-Oxidation, acyl-CoA synthesis (M00086)
